# Cationic antimicrobial peptide (CAMP) resistance - Salinibacterium sp. UTAS2018
KEGG pathway sala01503
Organism: Salinibacterium sp. UTAS2018 (Prokaryotes > Bacteria > Actinomycetota > Salinibacterium)
Genes are placed on KEGG's reference pathway by orthology. The organism may not use every step.
Only part of this genome's gene assignments is listed here.
Class: Human Diseases > Drug resistance: antimicrobial

Cationic antimicrobial peptides (CAMPs) play an important role in host defense against microbial infection and are key components of the innate immune response. These are found among all classes of life ranging from prokaryotes to humans. In addition to the natural peptides, thousands of synthetic variants have been produced. CAMPs weaken the integrity of the bacterial inner and outer membranes and subsequently kill bacterial cells. On the other hand, bacteria have developed a number of mechanisms against CAMPs. These resistance mechanisms include decreased affinity to CAMPs by substitution of anionic cell surface constituents with cationic molecules; biosynthesis and crosslinking of cell envelope components; external trapping mechanisms that bind or neutralize the CAMPs by direct secretion of proteins, or the release of CAMPs binding molecules from the host cell surface; membrane efflux pumps; and production of peptidases.

## Genes
* ESZ53_09660: peptidylprolyl isomerase [K03767; EC 5.2.1.8]
